model_rs_dm (Subasree514/Flux_Simulations): L-alanine biosynthesis II
Organism: an organism or community that the file does not name
3 reactions.

- 2-KETOGLUTARATE + L-ALPHA-ALANINE ⇌ L-Glutamate + Pyruvate in the cytoplasm. ALANINE-AMINOTRANSFERASE-RXN:Alanine aminotransferase (EC 2.6.1.2), no gene assigned.
- 2-KETOGLUTARATE + L-ALPHA-ALANINE ⇌ L-Glutamate + Pyruvate in the mitochondrion. ALANINE-AMINOTRANSFERASE-RXN:Alanine aminotransferase (EC 2.6.1.2), no gene assigned.
- 2-KETOGLUTARATE + L-ALPHA-ALANINE ⇌ L-Glutamate + Pyruvate in the peroxisome. ALANINE-AMINOTRANSFERASE-RXN:Alanine aminotransferase (EC 2.6.1.2), no gene assigned.